A KEGG organism pathway
Organism: Candidatus Gullanella endobia (Prokaryotes > Bacteria > Enterobacteria > Gullanella)
Genes are placed on KEGG's reference pathway by orthology. The organism may not use every step.

Reaction sequence 1:
1. Glycerone phosphate <=> D-Glyceraldehyde 3-phosphate. D-Glyceraldehyde 3-phosphate <=> Glycerone phosphate (R01015, EC 5.3.1.1). Catalysed by triosephosphate isomerase (TIM): tpiA (FVIR_GE00380).
2. D-Glyceraldehyde 3-phosphate <=> 3-Phospho-D-glyceroyl phosphate. D-Glyceraldehyde 3-phosphate + Orthophosphate + NAD+ <=> 3-Phospho-D-glyceroyl phosphate + NADH + H+ (R01061, EC 1.2.1.12). Catalysed by glyceraldehyde 3-phosphate dehydrogenase (phosphorylating): gapA (FVIR_GE00144).
3. 3-Phospho-D-glyceroyl phosphate <=> 3-Phospho-D-glycerate. ATP + 3-Phospho-D-glycerate <=> ADP + 3-Phospho-D-glyceroyl phosphate (R01512, EC 2.7.2.3). Catalysed by phosphoglycerate kinase: pgk (FVIR_GE00316).
4. 3-Phospho-D-glycerate <=> 2-Phospho-D-glycerate. 2-Phospho-D-glycerate <=> 3-Phospho-D-glycerate (R01518, EC 5.4.2.11). Catalysed by 2,3-bisphosphoglycerate-dependent phosphoglycerate mutase: gpmA (FVIR_GE00428).
5. 2-Phospho-D-glycerate <=> Phosphoenolpyruvate. 2-Phospho-D-glycerate <=> Phosphoenolpyruvate + H2O (R00658, EC 4.2.1.11). Catalysed by enolase 1/2/3: eno (FVIR_GE00218).
6. Phosphoenolpyruvate => Pyruvate. ATP + Pyruvate <=> ADP + Phosphoenolpyruvate (R00200, EC 2.7.1.40). Catalysed by pyruvate kinase: pykF (FVIR_GE00126).

Reaction sequence 2:
1. beta-D-Glucose 6-phosphate => D-Glucono-1,5-lactone 6-phosphate. beta-D-Glucose 6-phosphate + NADP+ <=> D-Glucono-1,5-lactone 6-phosphate + NADPH + H+ (R02736, EC 1.1.1.363, 1.1.1.49). Catalysed by glucose-6-phosphate 1-dehydrogenase: zwf (FVIR_GE00161). Alternatively: beta-D-Glucose 6-phosphate + NAD+ <=> D-Glucono-1,5-lactone 6-phosphate + NADH + H+ (R10907, EC 1.1.1.363). Catalysed by glucose-6-phosphate 1-dehydrogenase: zwf.
2. D-Glucono-1,5-lactone 6-phosphate => 6-Phospho-D-gluconate. D-Glucono-1,5-lactone 6-phosphate + H2O <=> 6-Phospho-D-gluconate (R02035, EC 3.1.1.31). Catalysed by 6-phosphogluconolactonase: pgl (FVIR_GE00427).
3. 6-Phospho-D-gluconate => D-Ribulose 5-phosphate. 6-Phospho-D-gluconate + NADP+ <=> D-Ribulose 5-phosphate + CO2 + NADPH + H+ (R01528, EC 1.1.1.44). Catalysed by 6-phosphogluconate dehydrogenase: gnd (FVIR_GE00179). Alternatively: 6-Phospho-D-gluconate + NAD+ <=> D-Ribulose 5-phosphate + CO2 + NADH + H+ (R10221, EC 1.1.1.343). Catalysed by 6-phosphogluconate dehydrogenase: gnd.

Reaction sequence 3:
1. Pyruvate + Thiamin diphosphate => 2-(alpha-Hydroxyethyl)thiamine diphosphate. Pyruvate + Thiamin diphosphate <=> 2-(alpha-Hydroxyethyl)thiamine diphosphate + CO2 (R00014, EC 1.2.4.1). Catalysed by pyruvate dehydrogenase E1 component: aceE (FVIR_GE00483).
2. 2-(alpha-Hydroxyethyl)thiamine diphosphate + Enzyme N6-(lipoyl)lysine <=> [Dihydrolipoyllysine-residue acetyltransferase] S-acetyldihydrolipoyllysine + Thiamin diphosphate (R03270, EC 1.2.4.1). Catalysed by pyruvate dehydrogenase E1 component: aceE.
3. [Dihydrolipoyllysine-residue acetyltransferase] S-acetyldihydrolipoyllysine => Acetyl-CoA + Enzyme N6-(dihydrolipoyl)lysine. Acetyl-CoA + Enzyme N6-(dihydrolipoyl)lysine <=> CoA + [Dihydrolipoyllysine-residue acetyltransferase] S-acetyldihydrolipoyllysine (R02569, EC 2.3.1.12). Catalysed by pyruvate dehydrogenase E2 component (dihydrolipoyllysine-residue acetyltransferase): aceF (FVIR_GE00482).
* Alternative to steps 1-3: Pyruvate => Acetyl-CoA. Pyruvate + CoA + NAD+ <=> Acetyl-CoA + CO2 + NADH + H+ (R00209, EC 1.2.1.104). Catalysed by pyruvate dehydrogenase E1 component: aceE; dihydrolipoyl dehydrogenase: lpdA (FVIR_GE00481); pyruvate dehydrogenase E2 component (dihydrolipoyllysine-residue acetyltransferase): aceF. Alternatively: 2 Reduced ferredoxin + Acetyl-CoA + CO2 + 2 H+ <=> 2 Oxidized ferredoxin + Pyruvate + CoA (R01196, EC 1.2.7.1). Catalysed by pyruvate-ferredoxin/flavodoxin oxidoreductase: nifJ (FVIR_GE00159). Alternatively: Pyruvate + CoA + Oxidized flavodoxin <=> Acetyl-CoA + CO2 + Reduced flavodoxin (R10866, EC 1.2.8.1). Catalysed by pyruvate-ferredoxin/flavodoxin oxidoreductase: nifJ.
4. Enzyme N6-(dihydrolipoyl)lysine => Enzyme N6-(lipoyl)lysine. Enzyme N6-(dihydrolipoyl)lysine + NAD+ <=> Enzyme N6-(lipoyl)lysine + NADH + H+ (R07618, EC 1.8.1.4). Catalysed by dihydrolipoyl dehydrogenase: lpdA.

Reaction sequence 4:
1. Acetyl-CoA <=> Acetyl phosphate. Acetyl-CoA + Orthophosphate <=> CoA + Acetyl phosphate (R00230, EC 2.3.1.8). Catalysed by phosphate acetyltransferase: pta (FVIR_GE00186).
2. Acetyl phosphate <=> Acetate. ATP + Acetate <=> ADP + Acetyl phosphate (R00315, EC 2.7.2.1). Catalysed by acetate kinase: ackA (FVIR_GE00185).

Reaction sequence 5 (genes listed for only part of it):
1. beta-D-Glucose 6-phosphate => D-Glucono-1,5-lactone 6-phosphate. Reaction R02736 (zwf), as in step 1 of reaction sequence 2. Alternatively: Reaction R10907 (zwf), as in step 1 of reaction sequence 2.
2. D-Glucono-1,5-lactone 6-phosphate => 6-Phospho-D-gluconate. Reaction R02035 (pgl), as in step 2 of reaction sequence 2.
3. 6-Phospho-D-gluconate => D-Ribulose 5-phosphate. Reaction R01528 (gnd), as in step 3 of reaction sequence 2. Alternatively: Reaction R10221 (gnd), as in step 3 of reaction sequence 2.
4. D-Ribulose 5-phosphate <=> D-Xylulose 5-phosphate (R01529, EC 5.1.3.1). Catalysed by ribulose-phosphate 3-epimerase: rpe (FVIR_GE00029).
5. From the product of step 3: D-Ribulose 5-phosphate <=> D-Ribose 5-phosphate. D-Ribose 5-phosphate <=> D-Ribulose 5-phosphate (R01056, EC 5.3.1.6). Catalysed by ribose 5-phosphate isomerase A: rpiA (FVIR_GE00313).
6. D-Ribose 5-phosphate + D-Xylulose 5-phosphate <=> Sedoheptulose 7-phosphate + D-Glyceraldehyde 3-phosphate. Sedoheptulose 7-phosphate + D-Glyceraldehyde 3-phosphate <=> D-Ribose 5-phosphate + D-Xylulose 5-phosphate (R01641, EC 2.2.1.1). Catalysed by transketolase: tktA (FVIR_GE00391).
7. Sedoheptulose 7-phosphate + D-Glyceraldehyde 3-phosphate <=> D-Erythrose 4-phosphate + D-Fructose 6-phosphate. Reaction R08575. No gene is listed for this step.
8. D-Erythrose 4-phosphate + D-Xylulose 5-phosphate <=> D-Fructose 6-phosphate + D-Glyceraldehyde 3-phosphate. D-Fructose 6-phosphate + D-Glyceraldehyde 3-phosphate <=> D-Erythrose 4-phosphate + D-Xylulose 5-phosphate (R01067, EC 2.2.1.1). Catalysed by transketolase: tktA.
9. D-Fructose 6-phosphate <=> alpha-D-Glucose 6-phosphate. alpha-D-Glucose 6-phosphate <=> D-Fructose 6-phosphate (R13199, EC 5.3.1.9). Catalysed by glucose-6-phosphate isomerase: pgi (FVIR_GE00445).
10. alpha-D-Glucose 6-phosphate <=> beta-D-Glucose 6-phosphate (R02739, EC 5.3.1.9). Catalysed by glucose-6-phosphate isomerase: pgi.

Reaction sequence 6 (genes listed for only part of it):
1. alpha-D-Glucose => alpha-D-Glucose 6-phosphate. Reaction R01786 or R02189 or R09085. No gene is listed for this step.
2. alpha-D-Glucose 6-phosphate <=> D-Fructose 6-phosphate. Reaction R13199 (pgi), as in step 9 of reaction sequence 5.
3. D-Fructose 6-phosphate => D-Fructose 1,6-bisphosphate. ATP + D-Fructose 6-phosphate <=> ADP + D-Fructose 1,6-bisphosphate (R00756, EC 2.7.1.11). Catalysed by 6-phosphofructokinase 1: pfkA (FVIR_GE00379).
4. D-Fructose 1,6-bisphosphate <=> Glycerone phosphate + D-Glyceraldehyde 3-phosphate (R01068, EC 4.1.2.13). Catalysed by fructose-bisphosphate aldolase, class II: fbaA (FVIR_GE00315).
5. Glycerone phosphate <=> D-Glyceraldehyde 3-phosphate. Reaction R01015 (tpiA), as in step 1 of reaction sequence 1.
6. D-Glyceraldehyde 3-phosphate <=> 3-Phospho-D-glyceroyl phosphate. Reaction R01061 (gapA), as in step 2 of reaction sequence 1.
7. 3-Phospho-D-glyceroyl phosphate <=> 3-Phospho-D-glycerate. Reaction R01512 (pgk), as in step 3 of reaction sequence 1.
8. 3-Phospho-D-glycerate <=> 2-Phospho-D-glycerate. Reaction R01518 (gpmA), as in step 4 of reaction sequence 1.
9. 2-Phospho-D-glycerate <=> Phosphoenolpyruvate. Reaction R00658 (eno), as in step 5 of reaction sequence 1.
10. Phosphoenolpyruvate => Pyruvate. Reaction R00200 (pykF), as in step 6 of reaction sequence 1.

Further reactions:
* Acetyl-CoA => Malonyl-CoA. ATP + Acetyl-CoA + HCO3- <=> ADP + Orthophosphate + Malonyl-CoA (R00742, EC 6.4.1.2). Catalysed by acetyl-CoA carboxylase, biotin carboxylase subunit: accC (FVIR_GE00286); acetyl-CoA carboxylase carboxyl transferase subunit alpha: accA (FVIR_GE00072); acetyl-CoA carboxylase carboxyl transferase subunit beta: accD (FVIR_GE00188); acetyl-CoA carboxylase biotin carboxyl carrier protein: accB (FVIR_GE00285).
* Succinate <=> Succinyl-CoA. ATP + Succinate + CoA <=> ADP + Orthophosphate + Succinyl-CoA (R00405, EC 6.2.1.5). Catalysed by succinyl-CoA synthetase alpha subunit: sucD (FVIR_GE00517); succinyl-CoA synthetase beta subunit: sucC (FVIR_GE00516).
* D-Erythrose 4-phosphate + Glycerone phosphate => Sedoheptulose 1,7-bisphosphate. Sedoheptulose 1,7-bisphosphate <=> Glycerone phosphate + D-Erythrose 4-phosphate (R01829, EC 4.1.2.13). Catalysed by fructose-bisphosphate aldolase, class II: fbaA.
* Glycine => L-Serine. 5,10-Methylenetetrahydrofolate + Glycine + H2O <=> Tetrahydrofolate + L-Serine (R00945, EC 2.1.2.1). Catalysed by glycine hydroxymethyltransferase: glyA (FVIR_GE00009).
* Glycine => Ammonia. Glycine + Tetrahydrofolate + NAD+ <=> 5,10-Methylenetetrahydrofolate + Ammonia + CO2 + NADH + H+ (R01221, EC 1.4.1.27). Catalysed by dihydrolipoyl dehydrogenase: lpdA.
* 10-Formyltetrahydrofolate => 5,10-Methenyltetrahydrofolate. 5,10-Methenyltetrahydrofolate + H2O <=> 10-Formyltetrahydrofolate + H+ (R01655, EC 3.5.4.9). Catalysed by methylenetetrahydrofolate dehydrogenase (NADP+) / methenyltetrahydrofolate cyclohydrolase: folD (FVIR_GE00101).
* 5,10-Methenyltetrahydrofolate => 5,10-Methylenetetrahydrofolate. 5,10-Methylenetetrahydrofolate + NADP+ <=> 5,10-Methenyltetrahydrofolate + NADPH (R01220, EC 1.5.1.5). Catalysed by methylenetetrahydrofolate dehydrogenase (NADP+) / methenyltetrahydrofolate cyclohydrolase: folD.
* Dihydrolipoylprotein => Lipoylprotein. Dihydrolipoylprotein + NAD+ <=> Lipoylprotein + NADH + H+ (R03815, EC 1.8.1.4). Catalysed by dihydrolipoyl dehydrogenase: lpdA.
* 3-Phosphonooxypyruvate => O-Phospho-L-serine. O-Phospho-L-serine + 2-Oxoglutarate <=> 3-Phosphonooxypyruvate + L-Glutamate (R04173, EC 2.6.1.52). Catalysed by phosphoserine aminotransferase: serC (FVIR_GE00436).
* D-Ribose 5-phosphate <=> 5-Phospho-alpha-D-ribose 1-diphosphate. ATP + D-Ribose 5-phosphate <=> AMP + 5-Phospho-alpha-D-ribose 1-diphosphate (R01049, EC 2.7.6.1). Catalysed by ribose-phosphate pyrophosphokinase: prs (FVIR_GE00108).
* 2-Oxoglutarate => Succinyl-CoA. 2-Oxoglutarate + CoA + NAD+ <=> Succinyl-CoA + CO2 + NADH + H+ (R08549, EC 1.2.1.105). Catalysed by dihydrolipoyl dehydrogenase: lpdA.
* alpha-D-Glucose 6-phosphate <=> beta-D-Fructose 6-phosphate (R02740, EC 5.3.1.9). Catalysed by glucose-6-phosphate isomerase: pgi.

The pathway described above: Carbon metabolism - Candidatus Gullanella endobia
KEGG pathway ged01200
Class: Pathway map

Carbon metabolism is the most basic aspect of life. This map presents an overall view of central carbon metabolism, where the number of carbons is shown for each compound denoted by a circle, excluding a cofactor (CoA, CoM, THF, or THMPT) that is replaced by an asterisk. The map contains carbon utilization pathways of glycolysis (map00010), pentose phosphate pathway (map00030), and citrate cycle (map00020), and six known carbon fixation pathways (map00710 and map00720) as well as some pathways of methane metabolism (map00680). The six carbon fixation pathways are: (1) reductive pentose phosphate cycle (Calvin cycle) in plants and cyanobacteria that perform oxygenic photosynthesis, (2) reductive citrate cycle in photosynthetic green sulfur bacteria and some chemolithoautotrophs, (3) 3-hydroxypropionate bi-cycle in photosynthetic green nonsulfur bacteria, two variants of 4-hydroxybutyrate pathways in Crenarchaeota called (4) hydroxypropionate-hydroxybutyrate cycle and (5) dicarboxylate-hydroxybutyrate cycle, and (6) reductive acetyl-CoA pathway in methanogenic bacteria.

Modules complete in this genome:
* Glycolysis, core module involving three-carbon compounds (M00002)
* PRPP biosynthesis, ribose-5P => PRPP (M00005)
* Pentose phosphate pathway, oxidative phase, glucose-6P => ribulose-5P (M00006)
* Phosphate acetyltransferase-acetate kinase pathway, acetyl-CoA => acetate (M00579)
* Pyruvate oxidation, pyruvate => acetyl-CoA (M00307)
